NAD Metabolism in Staphylococcus capitis subsp capitis AYP1020
Subsystem of EMBL GEMs Staphylococcus capitis subsp capitis AYP1020, a genome-scale metabolic model of Staphylococcus capitis subsp capitis AYP1020. It holds 4 reactions and 1 gene.
The model file names no subsystems; reactions are grouped by the subsystem or pathway that their identifiers have in BiGG, VMH, KEGG or MetaCyc, so a group may be only a fragment of its pathway.

- H2O + NMN → Phosphate + N Ribosylnicotinamide C11H15N2O5 in the cytosol. Nicotinamide ribonucleotide phosphohydrolase (EC 3.1.3.5), encoded by WP_047797037.1.
- Phosphate + N Ribosylnicotinamide C11H15N2O5 ⇌ H+ + Nicotinamide + Alpha-D-Ribose 1-phosphate in the cytosol. Purine nucleoside phosphorylase (EC 2.4.2.1), no gene assigned.
- ATP + Nicotinate D-ribonucleoside → ADP + H+ + Nicotinate D-ribonucleotide in the cytosol. Nicotinate D-ribonucleotide synthase (ATP) (EC 2.7.1.173), encoded by WP_047797037.1.
- H2O + Nicotinate D-ribonucleotide → Phosphate + Nicotinate D-ribonucleoside in the cytosol. 5'-nucleotidase (EC 3.1.3.5), encoded by WP_047797037.1.